A KEGG organism pathway
Organism: Paracoccus sp. AK26 (Prokaryotes > Bacteria > Alphaproteobacteria > Paracoccus)
The steps and any description are KEGG's general ones. This genome's genes are matched to them by orthology.

Reaction sequence 1 (genes listed for only part of it)
1) 5-Phospho-alpha-D-ribose 1-diphosphate <=> 1-(5-Phospho-D-ribosyl)-ATP. 1-(5-Phospho-D-ribosyl)-ATP + Diphosphate <=> ATP + 5-Phospho-alpha-D-ribose 1-diphosphate (R01071, EC 2.4.2.17). Catalysed by ATP phosphoribosyltransferase: FIU66_07925; ATP phosphoribosyltransferase regulatory subunit: FIU66_07930.
2) 1-(5-Phospho-D-ribosyl)-ATP => Phosphoribosyl-AMP. 1-(5-Phospho-D-ribosyl)-ATP + H2O <=> Phosphoribosyl-AMP + Diphosphate (R04035, EC 3.6.1.31). Catalysed by phosphoribosyl-ATP pyrophosphohydrolase: FIU66_06390.
3) Phosphoribosyl-AMP => 5-(5-Phospho-D-ribosylaminoformimino)-1-(5-phosphoribosyl)-imidazole-4-carboxamide. Phosphoribosyl-AMP + H2O <=> 5-(5-Phospho-D-ribosylaminoformimino)-1-(5-phosphoribosyl)-imidazole-4-carboxamide (R04037, EC 3.5.4.19). Catalysed by phosphoribosyl-AMP cyclohydrolase: hisI (FIU66_07580).
4) 5-(5-Phospho-D-ribosylaminoformimino)-1-(5-phosphoribosyl)-imidazole-4-carboxamide <=> N-(5'-Phospho-D-1'-ribulosylformimino)-5-amino-1-(5''-phospho-D-ribosyl)-4-imidazolecarboxamide (R04640, EC 5.3.1.16). Catalysed by phosphoribosylformimino-5-aminoimidazole carboxamide ribotide isomerase: hisA (FIU66_09775).
5) N-(5'-Phospho-D-1'-ribulosylformimino)-5-amino-1-(5''-phospho-D-ribosyl)-4-imidazolecarboxamide => D-erythro-1-(Imidazol-4-yl)glycerol 3-phosphate. N-(5'-Phospho-D-1'-ribulosylformimino)-5-amino-1-(5''-phospho-D-ribosyl)-4-imidazolecarboxamide + L-Glutamine <=> D-erythro-1-(Imidazol-4-yl)glycerol 3-phosphate + 1-(5'-Phosphoribosyl)-5-amino-4-imidazolecarboxamide + L-Glutamate (R04558, EC 4.3.2.10). Catalysed by imidazole glycerol-phosphate synthase subunit HisF: hisF (FIU66_06395); imidazole glycerol-phosphate synthase subunit HisH: hisH (FIU66_05475).
6) D-erythro-1-(Imidazol-4-yl)glycerol 3-phosphate => 3-(Imidazol-4-yl)-2-oxopropyl phosphate. D-erythro-1-(Imidazol-4-yl)glycerol 3-phosphate <=> 3-(Imidazol-4-yl)-2-oxopropyl phosphate + H2O (R03457, EC 4.2.1.19). Catalysed by imidazoleglycerol-phosphate dehydratase: hisB (FIU66_05480).
7) 3-(Imidazol-4-yl)-2-oxopropyl phosphate <=> L-Histidinol phosphate. L-Histidinol phosphate + 2-Oxoglutarate <=> 3-(Imidazol-4-yl)-2-oxopropyl phosphate + L-Glutamate (R03243, EC 2.6.1.9). Catalysed by histidinol-phosphate aminotransferase: FIU66_02120, FIU66_08455.
8) L-Histidinol phosphate => L-Histidinol. Reaction R03013. No gene is listed for this step.
9) L-Histidinol => L-Histidinal. L-Histidinol + NAD+ <=> L-Histidinal + NADH + H+ (R03012, EC 1.1.1.23). Catalysed by histidinol dehydrogenase: hisD (FIU66_08810).
10) L-Histidinal => L-Histidine. L-Histidinal + H2O + NAD+ <=> L-Histidine + NADH + H+ (R01163, EC 1.1.1.23). Catalysed by histidinol dehydrogenase: hisD.

Further reactions
  Imidazole-4-acetaldehyde => Imidazole-4-acetate. Imidazole-4-acetaldehyde + NAD+ + H2O <=> Imidazole-4-acetate + NADH + H+ (R04065, EC 1.2.1.3). Catalysed by aldehyde dehydrogenase (NAD+): FIU66_01540, FIU66_02895.

This pathway is Histidine metabolism - Paracoccus sp. AK26.
KEGG pathway paak00340
Class: Metabolism > Amino acid metabolism
